Lactobacillus aviarius strain UMNLAv76 (Tjmoutinho/Lactobacillus): Sphingolipid metabolism
Organism: Ligilactobacillus aviarius
3 reactions and 2 genes.
The model file names no subsystems; reactions are grouped by the subsystem or pathway that their identifiers have in BiGG, VMH, KEGG or MetaCyc, so a group may be only a fragment of its pathway.

- H2O + LacCer <-> Galactose + Glucocerebroside in the cytosol. beta-D-Galactosyl-1,4-beta-D-glucosylceramide galactohydrolase (EC 3.2.1.23), encoded by 1606__SBML_DOTASBML_DOT__peg_._1406.
- H2O + LacCer <-> beta D-Galactose + Glucocerebroside in the cytosol. beta-D-Galactosyl-1,4-beta-D-glucosylceramide galactohydrolase (EC 3.2.1.23), encoded by 1606__SBML_DOTASBML_DOT__peg_._1406.
- H2O + Sphingomyelin <-> H+ + Ceramide + Phosphocholine in the cytosol. Sphingomyelin cholinephosphohydrolase (EC 3.1.4.12), encoded by 1606__SBML_DOTASBML_DOT__peg_._280.

Genes: 1606__SBML_DOTASBML_DOT__peg_._1406, 1606__SBML_DOTASBML_DOT__peg_._280